lane821s003043_bin.1.s (franciscozorrilla/soil_auxo): Fatty acid synthesis
Organism: an organism or community that the file does not name
4 reactions and 4 genes.
The model file names no subsystems; reactions are grouped by the subsystem or pathway that their identifiers have in BiGG, VMH, KEGG or MetaCyc, so a group may be only a fragment of its pathway.

1. Fatty acid biosynthesis (n-C14:1)
   Dodecanoyl-ACP (n-C12:0ACP) + 2 H+ + Malonyl-[acyl-carrier protein] + NADPH => Acyl carrier protein + CO2 + H2O + NADP+ + Cis-tetradec-7-enoyl-[acyl-carrier protein] (n-C14:1)  (cytosol)
   Genes: NODE_1_length_1164026_cov_983_242877_951

2. B-ketoacyl synthetase (octadecanoate), EC 2.3.1.41
   Acetyl-CoA + 23 H+ + 8 Malonyl CoA + 16 NADPH => 8 CO2 + 9 CoA + 7 H2O + 16 NADP+ + Octadecanoate (n-C18:0)  (cytosol)
   Genes: (NODE_6_length_164943_cov_907_760132_29 and NODE_6_length_164943_cov_907_760132_79) or (NODE_6_length_164943_cov_907_760132_29 and NODE_6_length_164943_cov_907_760132_79 and NODE_6_length_164943_cov_907_760132_87)

3. B-ketoacyl synthetase (n-C18:1)
   Acetyl-CoA + 22 H+ + 8 Malonyl CoA + 15 NADPH => 8 CO2 + 9 CoA + 7 H2O + 15 NADP+ + Octadecenoate (n-C18:1)  (cytosol)
   Genes: (NODE_6_length_164943_cov_907_760132_29 and NODE_6_length_164943_cov_907_760132_79) or (NODE_6_length_164943_cov_907_760132_29 and NODE_6_length_164943_cov_907_760132_79 and NODE_6_length_164943_cov_907_760132_87)

4. B-ketoacyl synthetase (n-C16:1)
   Acetyl-CoA + 19 H+ + 7 Malonyl CoA + 13 NADPH => 7 CO2 + 8 CoA + 6 H2O + Hexadecenoate (n-C16:1) + 13 NADP+  (cytosol)
   Genes: (NODE_6_length_164943_cov_907_760132_29 and NODE_6_length_164943_cov_907_760132_79) or (NODE_6_length_164943_cov_907_760132_29 and NODE_6_length_164943_cov_907_760132_79 and NODE_6_length_164943_cov_907_760132_87)